Pathway: Pentose and glucuronate interconversions - Klebsiella pneumoniae 34618
KEGG pathway kpnu00040
Organism: Klebsiella pneumoniae 34618 (Prokaryotes > Bacteria > Enterobacteria > Klebsiella)
Genes are placed on KEGG's reference pathway by orthology. The organism may not use every step.
Class: Metabolism > Carbohydrate metabolism

Glucuronate degradation, glucuronate => pyruvate + glyceraldehyde-3P (module M00061, complete in this genome):
Step 1: D-Glucuronate <=> D-Fructuronate (R01482, EC 5.3.1.12). Catalysed by glucuronate isomerase: LI86_03150.
Step 2: D-Fructuronate <=> D-Mannonate. D-Mannonate + NAD+ <=> D-Fructuronate + NADH + H+ (R02454, EC 1.1.1.57). Catalysed by fructuronate reductase: LI86_13655.
Step 3: D-Mannonate <=> 2-Dehydro-3-deoxy-D-gluconate. D-Mannonate <=> 2-Dehydro-3-deoxy-D-gluconate + H2O (R05606, EC 4.2.1.8). Catalysed by mannonate dehydratase: LI86_02620, LI86_08070.
Step 4: 2-Dehydro-3-deoxy-D-gluconate <=> 2-Dehydro-3-deoxy-6-phospho-D-gluconate. ATP + 2-Dehydro-3-deoxy-D-gluconate <=> ADP + 2-Dehydro-3-deoxy-6-phospho-D-gluconate (R01541, EC 2.7.1.45). Catalysed by 2-dehydro-3-deoxygluconokinase: LI86_01010, LI86_01220.
Step 5: 2-Dehydro-3-deoxy-6-phospho-D-gluconate <=> Pyruvate + D-Glyceraldehyde 3-phosphate. 2-Dehydro-3-deoxy-6-phospho-D-gluconate <=> D-Glyceraldehyde 3-phosphate + Pyruvate (R05605, EC 4.1.2.14). Catalysed by 2-dehydro-3-deoxyphosphogluconate aldolase / (4S)-4-hydroxy-2-oxoglutarate aldolase: LI86_09435.

Galacturonate degradation, bacteria, galacturonate => pyruvate + glyceraldehyde-3P (module M00631, complete in this genome):
Step 1: D-Galacturonate <=> D-Tagaturonate (R01983, EC 5.3.1.12). Catalysed by glucuronate isomerase: LI86_03150.
Step 2: D-Tagaturonate => D-Altronate. D-Altronate + NAD+ <=> D-Tagaturonate + NADH + H+ (R02555, EC 1.1.1.58). Catalysed by tagaturonate reductase: LI86_13310, LI86_23070.
Step 3: D-Altronate => 2-Dehydro-3-deoxy-D-gluconate. D-Altronate <=> 2-Dehydro-3-deoxy-D-gluconate + H2O (R01540, EC 4.2.1.7). Catalysed by altronate hydrolase: LI86_03155.
Step 4: 2-Dehydro-3-deoxy-D-gluconate <=> 2-Dehydro-3-deoxy-6-phospho-D-gluconate. Reaction R01541 (LI86_01010, LI86_01220), as in step 4 of module M00061.
Step 5: 2-Dehydro-3-deoxy-6-phospho-D-gluconate <=> Pyruvate + D-Glyceraldehyde 3-phosphate. Reaction R05605 (LI86_09435), as in step 5 of module M00061.

Further reactions:
  UDP-glucose <=> UDP-glucuronate. UDP-glucose + H2O + 2 NAD+ <=> UDP-glucuronate + 2 NADH + 2 H+ (R00286, EC 1.1.1.22). Catalysed by UDPglucose 6-dehydrogenase: LI86_08605.
  Xylitol <=> D-Xylulose. Xylitol + NAD+ <=> D-Xylulose + NADH + H+ (R01896, EC 1.1.1.14). Catalysed by L-iditol 2-dehydrogenase: LI86_16050.
  D-Xylulose <=> D-Xylulose 5-phosphate. ATP + D-Xylulose <=> ADP + D-Xylulose 5-phosphate (R01639, EC 2.7.1.17). Catalysed by xylulokinase: LI86_00930, LI86_08395.
  Pectin => Pectate. Pectin + n H2O <=> n Methanol + Pectate (R02362, EC 3.1.1.11). Catalysed by pectinesterase: LI86_18140.
  D-Glucose 1-phosphate => UDP-glucose. UTP + D-Glucose 1-phosphate <=> Diphosphate + UDP-glucose (R00289, EC 2.7.7.9). Catalysed by UTP--glucose-1-phosphate uridylyltransferase: LI86_08515, LI86_10315.
  L-Gulonate <=> D-Fructuronate. L-Gulonate + NAD+ <=> D-Fructuronate + NADH + H+ (R10848, EC 1.1.1.380). Catalysed by L-gulonate 5-dehydrogenase: LI86_02610.
  3-Dehydro-L-gulonate => 3-Dehydro-L-gulonate 6-phosphate. 3-Dehydro-L-gulonate + ATP <=> 3-Dehydro-L-gulonate 6-phosphate + ADP (R07127, EC 2.7.1.53). Catalysed by L-xylulokinase: LI86_21355.
  3-Dehydro-L-gulonate 6-phosphate => L-Xylulose 5-phosphate. 3-Dehydro-L-gulonate 6-phosphate + H+ <=> L-Xylulose 5-phosphate + CO2 (R07125, EC 4.1.1.85). Catalysed by 3-dehydro-L-gulonate-6-phosphate decarboxylase: ulaD (LI86_24195).
  L-Xylulose <=> L-Xylulose 5-phosphate. ATP + L-Xylulose <=> ADP + L-Xylulose 5-phosphate (R01901, EC 2.7.1.53). Catalysed by L-xylulokinase: LI86_21355.
  L-Xylulose <=> L-Xylulose 1-phosphate. ATP + L-Xylulose <=> ADP + L-Xylulose 1-phosphate (R01902, EC 2.7.1.5). Catalysed by rhamnulokinase: LI86_26225.
  L-Xylulose 1-phosphate <=> Glycerone phosphate + Glycolaldehyde (R01785, EC 4.1.2.19). Catalysed by rhamnulose-1-phosphate aldolase: LI86_26235.
  D-Xylose <=> D-Xylulose (R01432, EC 5.3.1.5). Catalysed by xylose isomerase: LI86_00925, LI86_23530.
  4-(4-Deoxy-alpha-D-gluc-4-enuronosyl)-D-galacturonate => 5-Dehydro-4-deoxy-D-glucuronate. 4-(4-Deoxy-alpha-D-gluc-4-enuronosyl)-D-galacturonate <=> 2 5-Dehydro-4-deoxy-D-glucuronate (R04382, EC 4.2.2.6). Catalysed by oligogalacturonide lyase: LI86_04785.
  Digalacturonate => 4-Deoxy-L-threo-hex-4-enopyranuronate. Digalacturonate <=> 4-Deoxy-L-threo-hex-4-enopyranuronate + D-Galacturonate (R13198, EC 4.2.2.6). Catalysed by oligogalacturonide lyase: LI86_04785.
  4-Deoxy-L-threo-hex-4-enopyranuronate <=> 5-Dehydro-4-deoxy-D-glucuronate (R13196, EC 4.2.99.25). Catalysed by unsaturated pyranuronate lyase: LI86_04850.
  2-Dehydro-3-deoxy-D-gluconate <=> (4S)-4,6-Dihydroxy-2,5-dioxohexanoate. 2-Dehydro-3-deoxy-D-gluconate + NAD+ <=> (4S)-4,6-Dihydroxy-2,5-dioxohexanoate + NADH + H+ (R01542, EC 1.1.1.127). Catalysed by 2-dehydro-3-deoxy-D-gluconate 5-dehydrogenase: LI86_04795.
  D-Ribulose 5-phosphate <=> D-Xylulose 5-phosphate (R01529, EC 5.1.3.1). Catalysed by ribulose-phosphate 3-epimerase: LI86_01840.
  D-Arabinose <=> D-Ribulose (R01577, EC 5.3.1.3). Catalysed by L-fucose/D-arabinose isomerase: fucI (LI86_05300).
  D-Ribulose <=> D-Ribulose 5-phosphate. ATP + D-Ribulose <=> ADP + D-Ribulose 5-phosphate (R01526, EC 2.7.1.16, 2.7.1.47). Catalysed by L-ribulokinase: LI86_22445; D-ribulokinase: LI86_08370.
  D-Ribulose => D-Ribulose 1-phosphate. ATP + D-Ribulose <=> ADP + D-Ribulose 1-phosphate (R12695, EC 2.7.1.51). Catalysed by L-fuculokinase: LI86_05295.
  D-Ribulose 1-phosphate <=> Glycerone phosphate + Glycolaldehyde (R12696, EC 4.1.2.17). Catalysed by L-fuculose-phosphate aldolase: LI86_05315.
  L-Arabinose <=> L-Ribulose (R01761, EC 5.3.1.4). Catalysed by L-arabinose isomerase: LI86_22450.
  L-Ribulose <=> L-Ribulose 5-phosphate. ATP + L-Ribulose <=> ADP + L-Ribulose 5-phosphate (R02439, EC 2.7.1.16). Catalysed by L-ribulokinase: LI86_22445.
  L-Ribulose 5-phosphate <=> L-Xylulose 5-phosphate (R03244, EC 5.1.3.22). Catalysed by L-ribulose-5-phosphate 3-epimerase: LI86_24190.
  L-Ribulose 5-phosphate <=> D-Xylulose 5-phosphate (R05850, EC 5.1.3.4). Catalysed by L-ribulose-5-phosphate 4-epimerase: araD (LI86_24185), araD (LI86_22455).
  Ribitol <=> D-Ribulose. Ribitol + NAD+ <=> D-Ribulose + NADH + H+ (R01895, EC 1.1.1.56). Catalysed by ribitol 2-dehydrogenase: LI86_08375.
  D-Arabitol <=> D-Xylulose. D-Arabitol + NAD+ <=> D-Xylulose + NADH + H+ (R05604, EC 1.1.1.11). Catalysed by D-arabinitol 4-dehydrogenase: LI86_08390.

Modules complete in this genome:
  Glucuronate degradation, glucuronate => pyruvate + glyceraldehyde-3P (M00061)
  Galacturonate degradation, bacteria, galacturonate => pyruvate + glyceraldehyde-3P (M00631)
